One subsystem of Path2Models BMID000000140261, a genome-scale metabolic model of Syntrophomonas wolfei subsp. wolfei (strain DSM 2245B / Goettingen): 7 reactions and 12 genes.
The model assigns no subsystems; reactions are grouped by the KEGG pathway of their KEGG reaction, so a group may be only a fragment of its pathway. Arrows are two-way because the pipeline did not curate directions.

- diphosphate(3-) + AMP + phenylacetyl-CoA(4-) <-> CoA + ATP + phenylacetate in the intracellular. Phenylacetate:CoA ligase (EC 6.2.1.-, 6.2.1.30), encoded by Swol_0815.
- H2O + phenylacetyl-CoA(4-) <-> H(+) + CoA + phenylacetate in the intracellular. R09840 (EC 3.1.2.-), encoded by Swol_1130.
- 2-oxoglutarate + L-phenylalanine <-> keto-phenylpyruvate + L-glutamate in the intracellular. L-Phenylalanine:2-oxoglutarate aminotransferase (EC 2.6.1.1, 2.6.1.24, 2.6.1.42, 2.6.1.5, 2.6.1.57, 2.6.1.58, 2.6.1.60, 2.6.1.7, 2.6.1.9), encoded by Swol_1198 or Swol_1811 or Swol_2093.
- H2O + NAD(+) + L-phenylalanine <-> H(+) + NADH(2-) + NH4(+) + keto-phenylpyruvate in the intracellular. L-phenylalanine:NAD+ oxidoreductase (deaminating) (EC 1.4.1.20, 1.4.1.9), encoded by Swol_1198 or Swol_1811 or Swol_2093.
- H(+) + NADH(2-) + 3-oxoadipyl-CoA(5-) <-> 3-hydroxyadipyl-CoA + NAD(+) in the intracellular. (S)-3-hydroxyacyl-CoA:NAD+ oxidoreductase (EC 1.1.1.157, 1.1.1.35), encoded by Swol_0307 or Swol_0435 or Swol_0791 or Swol_1171 or Swol_1485 or Swol_1935 or Swol_2030.
- H2O + dioxygen + L-phenylalanine <-> NH4(+) + keto-phenylpyruvate + hydrogen peroxide in the intracellular. L-Phenylalanine:oxygen oxidoreductase (deaminating) (EC 1.4.3.2), encoded by Swol_1198 or Swol_1811 or Swol_2093.
- pyruvate + L-phenylalanine <-> keto-phenylpyruvate + L-alanine zwitterion in the intracellular. L-phenylalanine:pyruvate aminotransferase (EC 2.6.1.58), encoded by Swol_1198 or Swol_1811 or Swol_2093.

Subsystem: Phenylalanine metabolism